ViNE_precursor (diCenzo-GC/ViNE_Reconstruction): xylose degradation I
Organism: an organism or community that the file does not name
14 reactions and 7 genes.

1. xylose isomerase
   Leave_XYLOSE ⇌ Leave_D-XYLULOSE  (C)

2. xylulokinase
   Leave_ATP + Leave_D-XYLULOSE → Leave_PROTON + Leave_ADP + Leave_XYLULOSE-5-PHOSPHATE  (C)
   Genes: Leave_MtrunA17Chr3g0140811

3. xylose isomerase
   Root_XYLOSE ⇌ Root_D-XYLULOSE  (C)

4. xylulokinase
   Root_ATP + Root_D-XYLULOSE → Root_PROTON + Root_ADP + Root_XYLULOSE-5-PHOSPHATE  (C)
   Genes: Root_MtrunA17Chr3g0140811

5. xylose isomerase
   NoduleI_XYLOSE ⇌ NoduleI_D-XYLULOSE  (C)

6. xylulokinase
   NoduleI_ATP + NoduleI_D-XYLULOSE → NoduleI_PROTON + NoduleI_ADP + NoduleI_XYLULOSE-5-PHOSPHATE  (C)
   Genes: NoduleI_MtrunA17Chr3g0140811

7. xylose isomerase
   NoduleIId_XYLOSE ⇌ NoduleIId_D-XYLULOSE  (C)

8. xylulokinase
   NoduleIId_ATP + NoduleIId_D-XYLULOSE → NoduleIId_PROTON + NoduleIId_ADP + NoduleIId_XYLULOSE-5-PHOSPHATE  (C)
   Genes: NoduleIId_MtrunA17Chr3g0140811

9. xylose isomerase
   NoduleIIp_XYLOSE ⇌ NoduleIIp_D-XYLULOSE  (C)

10. xylulokinase
   NoduleIIp_ATP + NoduleIIp_D-XYLULOSE → NoduleIIp_PROTON + NoduleIIp_ADP + NoduleIIp_XYLULOSE-5-PHOSPHATE  (C)
   Genes: NoduleIIp_MtrunA17Chr3g0140811

11. xylose isomerase
   NoduleIZ_XYLOSE ⇌ NoduleIZ_D-XYLULOSE  (C)

12. xylulokinase
   NoduleIZ_ATP + NoduleIZ_D-XYLULOSE → NoduleIZ_PROTON + NoduleIZ_ADP + NoduleIZ_XYLULOSE-5-PHOSPHATE  (C)
   Genes: NoduleIZ_MtrunA17Chr3g0140811

13. xylose isomerase
   NoduleIII_XYLOSE ⇌ NoduleIII_D-XYLULOSE  (C)

14. xylulokinase
   NoduleIII_ATP + NoduleIII_D-XYLULOSE → NoduleIII_PROTON + NoduleIII_ADP + NoduleIII_XYLULOSE-5-PHOSPHATE  (C)
   Genes: NoduleIII_MtrunA17Chr3g0140811

Genes: Leave_MtrunA17Chr3g0140811, Root_MtrunA17Chr3g0140811, NoduleI_MtrunA17Chr3g0140811, NoduleIId_MtrunA17Chr3g0140811, NoduleIIp_MtrunA17Chr3g0140811, NoduleIZ_MtrunA17Chr3g0140811, NoduleIII_MtrunA17Chr3g0140811